One subsystem of Model Exported from COBRA Toolbox (h-escoffier/MetabolicMediaLibrary), a genome-scale metabolic model of Homo sapiens: 55 reactions and 41 genes.

1. 2-Aminoacrylate Sulfotransferase
   2-Aminoacrylic Acid + Nicotinamide Adenine Dinucleotide Phosphate - Reduced + 3'-Phosphoadenylyl Sulfate => Nicotinamide Adenine Dinucleotide Phosphate + L-Cysteic Acid + Adenosine 3,5-Bismonophosphate  (cytoplasm)
   Genes: SULT1A3
   Evidence: PMID 3346220, 6351723
   Note: -this is a lumped rxn w/ an inferred reduction rxn that occurs in conjunction w/ sulfotransferase step; this reduction step has to occur in order for the transformation (2amac-->Lcyst) to be valid -used NADPH as electron donor since it is a common cofactor involved in biosynthetic steps utilizing oxygen (see Neema for further explanations) MM

2. L-Cysteate:2-Oxoglutarate Aminotransferase, EC 2.6.1.1
   L-Cysteic Acid + 2-Oxoglutarate <=> L-Glutamate + 3-Sulfonatopyruvate  (cytoplasm)
   Genes: GOT1
   Evidence: PMID 3346220

3. L-Sulfolactate Dehydrogenase (NAD+), EC 1.1.1.272
   Nicotinamide Adenine Dinucleotide + (S)-3-Sulfonatolactate <=> Proton + Nicotinamide Adenine Dinucleotide - Reduced + 3-Sulfonatopyruvate  (cytoplasm)
   Genes: MDH1 or MDH1B
   Evidence: PMID 15758220, 3346220

4. Cysteine Transaminase, EC 2.6.1.3
   2-Oxoglutarate + L-Cysteine <=> L-Glutamate + 3-Mercaptopyruvate  (cytoplasm)
   Genes: GOT1
   Evidence: PMID 15189131, 7113743

5. 2-Keto-4-Methylthiobutyrate Transamination, Reversible
   L-Glutamate + 2-Keto-4-Methylthiobutyrate <=> 2-Oxoglutarate + L-Methionine  (cytoplasm)

6. 3-Sulfino-Alanine Transaminase (Irreversible), EC 2.6.1.1
   Proton + 2-Oxoglutarate + 3-Sulfino-L-Alanine => L-Glutamate + 3-Sulfinopyruvate  (cytoplasm)
   Genes: GOT1
   Evidence: PMID 3346220
   Note: MM. activity measured in rat, 3-sulfinoalanine is substrate found in human brain

7. 3-Sulfinopyruvate Hydrolase (Spotaneous Reaction), EC 3.13.1
   Water + 3-Sulfinopyruvate => Proton + Pyruvate + Sulfite  (cytoplasm)
   Evidence: PMID 3346220

8. L-Cysteine L-Homocysteine-Lyase (Deaminating), EC 4.4.1.1
   Water + L-Cysteine <=> Ammonium + Proton + Pyruvate + Hydrosulfide  (cytoplasm)
   Genes: CTH
   Evidence: PMID 10212249, 629532

9. L-Serine Hydro-Lyase (Adding Homocysteine), EC 4.2.1.22
   Proton + L-Serine + Hydrosulfide => Water + L-Cysteine  (cytoplasm)
   Genes: CBS or LOC102724560
   Evidence: PMID 681363

10. Glutathione:Cystine Oxidoreductase, EC 1.8.4.4
   L-Cystine + 2 Reduced Glutathione <=> 2 L-Cysteine + Glutathione Disulfide (Oxidized Glutathione)  (cytoplasm)
   Evidence: PMID 15189131, 932033
   Note: reaction according to KEGG MM

11. 3-Mercaptolactate:Cysteine Reductase
   Nicotinamide Adenine Dinucleotide + L-Cysteine + 3-Mercaptolactate => Proton + Nicotinamide Adenine Dinucleotide - Reduced + 3-Mercaptolactate-Cysteine Disulfide  (cytoplasm)
   Evidence: PMID 6945862

12. NADPH:Coa-Glutathione Oxidoreductase, EC 1.8.1.9
   Nicotinamide Adenine Dinucleotide Phosphate + 2 L-Cysteine <=> Proton + Nicotinamide Adenine Dinucleotide Phosphate - Reduced + L-Cystine  (cytoplasm)
   Genes: TXNRD2 or TXNRD1
   Evidence: PMID 18042542

13. L-Cystine Lysteine-Lyase (Deaminating), EC 4.4.1.1
   Water + L-Cystine => Ammonium + Pyruvate + 3-Disulfanyl-L-Alanine  (cytoplasm)
   Evidence: PMID 15189131
   Note: according to reaction in KEGG MM

14. Methionine Transaminase, EC 3.1.1.3
   Pyruvate + L-Methionine <=> L-Alanine + 4-Methyl-Thio-Oxo-Butyrate  (cytoplasm)
   Evidence: PMID 1770796, 3689352, 7848263, 619045
   Note: In the alternative transamination (TA) pathway, methionine is transaminated to 4-methyl-thio-2-oxobutyrate, follwed by the rate limting oxidative decarboxylation to 3-methyl-thiopropionate by the branched chain 2-ketoacid-decarboxylase. In normal humans TA pathway exists but is of minor quantitative importance. In the present study we show that a rat skeletal-muscle preparation convert methionine carbon into TCA cycle intermediates, lactate, glutamate, alanine and CO2. The use of pyruvate as the co-substrate increased the recovery of both labels in CO2 and stimulated transamination. alpha-keto

15. Methionine Decarboxylase, EC 3.1.1.3
   Proton + 4-Methyl-Thio-Oxo-Butyrate => Carbon Dioxide + 3-Methyl-Thio-Propionate  (cytoplasm)
   Evidence: PMID 100496, 619045
   Note: The metabolism of 3-methylthiopropionate appears to be almost exclusively an hepatic process, on the basis of studies with homogenates of rat tissues. Transamination pathway of methionine may contribute significantly to methionine catabolism, especially when the capabilities of trans-sulfuration have been or impaired. 48% of the methionine transamination occurs in skeletal muscle and 40% in liver. One proton added to substrate side for mass and charge balance.

16. L-Cysteine:NAD+ Oxidoreductase;, EC 1.8.1.6
   Proton + Nicotinamide Adenine Dinucleotide - Reduced + L-Cystine <=> Nicotinamide Adenine Dinucleotide + 2 L-Cysteine  (cytoplasm)

17. Formation of Sulfocysteine
   Proton + Sulfite + L-Cysteine <=> S-Sulfo-L-Cysteine  (cytoplasm)
   Evidence: PMID 2621485
   Note: non-enzymatic reaction. Sulfocysteine is excreted in the urine.One proton added for elemental balancing.

18. Formation of Homocystine
   2 Reduced Glutathione + L-Homocystine <=> 2 L-Homocysteine + Glutathione Disulfide (Oxidized Glutathione)  (cytoplasm)

19. Methionine Synthase, EC 2.1.1.13
   5-Methyltetrahydrofolate + L-Homocysteine => Proton + L-Methionine + 5,6,7,8-Tetrahydrofolate  (cytoplasm)
   Genes: MTR
   Evidence: PMID 8968736, 9013615

20. Methionine Adenosyltransferase, EC 2.5.1.6
   Water + Adenosine Triphosphate + L-Methionine => Orthophosphate + S-Adenosyl-L-Methionine + Diphosphate  (cytoplasm)
   Genes: MAT1A or (MAT2B and MAT2A) or (MAT2B and MAT2A)

21. Histamine N-Methyltransferase, EC 2.1.1.8
   S-Adenosyl-L-Methionine + 5,6,7,8-Tetrahydrofolate => S-Adenosyl-L-Homocysteine + 5-Methyltetrahydrofolate  (cytoplasm)
   Genes: HNMT

22. Adenosylhomocysteinase, EC 3.3.1.1
   Water + S-Adenosyl-L-Homocysteine <=> Adenosine + L-Homocysteine  (cytoplasm)
   Genes: AHCY or AHCYL1 or AHCYL1
   Evidence: PMID 12590576, 2596825

23. Arylesterase, EC 3.1.1.2
   Water + Homocysteine Thiolactone <=> Proton + L-Homocysteine  (cytoplasm)
   Evidence: PMID 11226414, 12234471

24. Cystathionine Beta-Synthase, EC 4.2.1.22
   L-Serine + L-Homocysteine => Water + L-Cystathionine  (cytoplasm)
   Genes: CBS
   Evidence: PMID 681363, 9790750

25. Cystathionine G-Lyase, EC 4.4.1.1
   Water + L-Cystathionine => Ammonium + 2-Oxobutanoate + L-Cysteine  (cytoplasm)
   Genes: CTH or CTH
   Evidence: PMID 10727430, 15189131

26. S-Adenosyl-L-Methionine:Sarcosine N-Methyltransferase, EC 1.5.8.4
   Proton + S-Adenosyl-L-Homocysteine + N,N-Dimethylglycine => S-Adenosyl-L-Methionine + Sarcosine  (cytoplasm)
   Genes: SARDH or DMGDH

27. S-Adenosyl-L-Methionine:DNA (Cytosine-5-)-Methyltransferase, EC 2.1.1.37
   S-Adenosyl-L-Methionine + DNA => Proton + S-Adenosyl-L-Homocysteine + DNA 5-Methylcytosine  (cytoplasm)
   Genes: DNMT3B or TRDMT1 or DNMT3A or DNMT1 or DNMT3L

28. N-Acyl-Aliphatic-L-Amino Acid Amidohydrolase, EC 3.5.1.14
   Water + N-Acetylmethionine <=> Acetate + L-Methionine  (cytoplasm)
   Genes: ACY1
   Evidence: PMID 9518469

29. L-Amino-Acid Oxidase, EC 1.4.3.2
   Water + Oxygen + L-Methionine => Hydrogen Peroxide + Ammonium + 2-Keto-4-Methylthiobutyrate  (cytoplasm)
   Genes: IL4I1

30. Sulfite Oxidase, EC 1.8.2.1
   Water [cytoplasm] + Sulfite [cytoplasm] + 2 Ferricytochrome C [mitochondrion] => 2 Proton [cytoplasm] + 2 Ferrocytochrome C [mitochondrion] + Sulfate [cytoplasm]
   Genes: SUOX
   Evidence: PMID 14729666
   Note: MM/TDV; r0140

31. 3-Mercaptopyruvate:Cyanide Sulfurtransferase, EC 2.8.1.2
   Proton + Sulfite + 3-Mercaptopyruvate => Pyruvate + Thiosulfate  (cytoplasm)
   Genes: MPST or TST
   Evidence: PMID 1953758, 851908

32. 3-Mercaptopyruvate:Cyanide Sulfurtransferase, EC 2.8.1.2
   Sulfite + 3-Mercaptopyruvate => Pyruvate + Thiosulfate  (cytoplasm)
   Genes: MPST or TST

33. 3-Mercaptolactate:NAD+ Oxidoreductase, EC 1.1.1.27
   Nicotinamide Adenine Dinucleotide + 3-Mercaptolactate <=> Proton + Nicotinamide Adenine Dinucleotide - Reduced + 3-Mercaptopyruvate  (cytoplasm)
   Genes: LDHAL6B or (LDHB and LDHA) or UEVLD or LDHC or LDHC or LDHB or LDHAL6A or LDHA
   Evidence: PMID 7054184

34. 3-Mercaptopyruvate Sulfurtransferase, EC 2.8.1.2
   Hydrogen Cyanide + 3-Mercaptopyruvate => Proton + Pyruvate + Thiocyanate  (cytoplasm)
   Genes: MPST
   Evidence: PMID 4828222
   Note: MM AMF. assay developed to find activity in red and white blood cells

35. 3-Sulfino-Alanine Transaminase (Irreversible), Mitochondrial, EC 2.6.1.1
   Proton + 2-Oxoglutarate + 3-Sulfino-L-Alanine => L-Glutamate + 3-Sulfinopyruvate  (mitochondrion)
   Genes: GOT2
   Evidence: PMID 3346220
   Note: MM. activity measured in rat, 3-sulfinoalanine is substrate found in human brain

36. 3-Sulfinopyruvate Hydrolase (Spotaneous Reaction), Mitochondrial, EC 3.13.1
   Water + 3-Sulfinopyruvate => Proton + Pyruvate + Sulfite  (mitochondrion)
   Evidence: PMID 3346220

37. Sulfite:Oxygen Oxidoreductase, EC 1.8.3.1
   Water + Oxygen + Sulfite => Hydrogen Peroxide + Sulfate  (mitochondrion)
   Genes: SUOX
   Evidence: PMID 12763039, 16475804, 17459792

38. Cysteine Transaminase, Mitochondrial, EC 2.6.1.3
   2-Oxoglutarate + L-Cysteine <=> L-Glutamate + 3-Mercaptopyruvate  (mitochondrion)
   Genes: GOT2
   Evidence: PMID 15189131, 754189

39. L-Cysteate:2-Oxoglutarate Aminotransferase, Mitochondrial, EC 2.6.1.1
   2-Oxoglutarate + L-Cysteic Acid <=> L-Glutamate + 3-Sulfonatopyruvate  (mitochondrion)
   Genes: GOT2
   Evidence: PMID 3346220

40. L-Sulfolactate Dehydrogenase (NAD+), Mitochondrial, EC 1.1.1.37
   Nicotinamide Adenine Dinucleotide + (S)-3-Sulfonatolactate <=> Proton + Nicotinamide Adenine Dinucleotide - Reduced + 3-Sulfonatopyruvate  (mitochondrion)
   Genes: MDH2
   Evidence: PMID 15758220, 3346220

41. DNA (Cytosine-5-)-Methyltransferase, Nucleus, EC 2.1.1.37
   S-Adenosyl-L-Methionine + DNA => S-Adenosyl-L-Homocysteine + Proton + DNA 5-Methylcytosine  (nucleus)
   Genes: TRDMT1 or DNMT3A or DNMT1 or TRDMT1 or TRDMT1 or DNMT3A or DNMT3B or DNMT3B or DNMT3B or TRDMT1 or DNMT3B or TRDMT1 or DNMT3A or DNMT3A or TRDMT1
   Evidence: PMID 1594447

42. L-Sulfolactate Transport (Cytosol to Extracellular)
   (S)-3-Sulfonatolactate [cytoplasm] => (S)-3-Sulfonatolactate [extracellular]
   Evidence: PMID 15758220

43. Virtual Reaction/Potential Definition
   S-Adenosylmethioninamine => 5-Methylthioadenosine + Adenosylmethioninamine-Potential  (cytoplasm)

44. Putrescine:Oxygen Oxidoreductase (Deaminating), EC 1.4.3.6
   Water + Oxygen + Putrescine <=> Ammonium + Hydrogen Peroxide + 4-Aminobutanal  (extracellular)
   Genes: AOC1
   Evidence: PMID 12072962, 15795708, 17006978, 6403048

45. Amino-Acid N-Acetyltransferase, EC 2.3.1.1
   Acetyl Coenzyme A + L-Methionine <=> Proton + Coenzyme A + N-Acetylmethionine  (mitochondrion)
   Genes: NAGS
   Evidence: PMID 12459178, 12594532

46. Amino-Acid N-Acetyltransferase, EC 2.3.1.1
   Acetyl Coenzyme A + L-Cystathionine <=> Proton + Coenzyme A + N-Acetyl-L-Cystathionine  (mitochondrion)
   Genes: NAGS
   Evidence: PMID 7126172

47. Amino-Acid N-Acetyltransferase, EC 2.3.1.1
   Acetyl Coenzyme A + L-Cysteine <=> Proton + Coenzyme A + N-Acetyl-L-Cysteine  (mitochondrion)
   Genes: NAGS
   Evidence: PMID 7126172, 8898873

48. RE3009C
   3'-Phosphoadenylyl Sulfate + Reduced Thioredoxin => 2 Proton + Adenosine 3,5-Bismonophosphate + Sulfite + Oxidized Thioredoxin  (cytoplasm)
   Genes: SULT1A3

49. Hypotaurine Oxidase, Extracellular
   Oxygen + 2 Hypotaurine => 2 Taurine  (extracellular)

50. Acireductone Synthase (Homo Sapiens)
   Water + 2,3-Diketo-5-Methylthio-1-Phosphopentane => Proton + Orthophosphate + 1,2-Dihydroxy-5-(Methylthio)Pent-1-En-3-One  (cytoplasm)
   Evidence: PMID 21749716
   Note: taken from RBC model

51. Acireductone Dixoygenase 1 (Homo Sapiens)
   Oxygen + 1,2-Dihydroxy-5-(Methylthio)Pent-1-En-3-One => Proton + Formate + 2-Keto-4-Methylthiobutyrate  (cytoplasm)
   Evidence: PMID 21749716
   Note: taken from RBC model

52. L-Serine Ammonia-Lyase Ec:4.3.1.17
   L-Serine => Ammonium + Pyruvate  (cytoplasm)
   Genes: SDS
   Evidence: PMID 4433562

53. 5- (Methylthio)-2, 3-Dioxopentyl-Phosphate Phosphohydrolase (Isomerizing), EC 3.1.3.77
   Water + 2,3-Diketo-5-Methylthio-1-Phosphopentane => Orthophosphate + 1,2-Dihydroxy-5-(Methylthio)Pent-1-En-3-One  (cytoplasm)
   Genes: ENOPH1

54. 1, 2-Dihydroxy-5- (Methylthio)Pent-1-En-3-One:Oxygen Oxidoreductase (Formate- And Co-Forming), EC 1.13.11.53
   Oxygen + 1,2-Dihydroxy-5-(Methylthio)Pent-1-En-3-One => 2 Proton + Formate + Carbon Monoxide + 3-(Methylthio)Propionic Acid  (cytoplasm)
   Genes: ADI1

55. 1, 2-Dihydroxy-5- (Methylthio)Pent-1-En-3-One:Oxygen Oxidoreductase (Formate-Forming), EC 1.13.11.54
   Oxygen + 1,2-Dihydroxy-5-(Methylthio)Pent-1-En-3-One => 2 Proton + Formate + 2-Keto-4-Methylthiobutyrate  (cytoplasm)
   Genes: ADI1

Subsystem: Methionine and cysteine metabolism